Pathway: Sulfur relay system - Alteromonas sp. 76-1
KEGG pathway alte04122
Organism: Alteromonas sp. 76-1 (Prokaryotes > Bacteria > other Gammaproteobacteria > Alteromonas)
Derived from the reference map by orthology, which does not show that the pathway is active here.
Only part of this genome's gene assignments is listed here.
Class: Genetic Information Processing > Folding, sorting and degradation

Ubiquitin and ubiquitin-like proteins (Ubls) are signalling messengers that control many cellular functions, such as cell proliferation, apoptosis, and DNA repair. It is suggested that Ub-protein modification evolved from prokaryotic sulfurtransfer systems. Molybdenum cofactor (Moco) and thiamin are sulfur-containing cofactors whose biosynthesis includes a key sulfur transfer step that uses unique sulfur carrier proteins, MoaD and ThiS. Ubiquitin, MoaD, and ThiS are all structurally related proteins whose C-termini are activated through adenylation by homologous E1-like enzymes. s2T biosynthesis may share similar chemistry with Moco and thiamin synthesis. In Saccharomyces cerevisiae, Urm1 and Uba4 function as part of a ubl protein conjugation system, though they have sequence homology to bacterial sulfur-transfer enzymes and the ability to function in sulfur transfer.

## Interactions and regulation (reference wiring, genes placed by orthology)
Key: -> activation, -| inhibition, => induced expression, =| repressed expression, --- binding, -+- dissociation, ..> indirect effect, -/- lost interaction, ... state change.
ALT761_01938 [tusE] -> ALT761_01709 [mnmA] (binding/association)

## Genes
ALT761_01709: tRNA (5-methylaminomethyl-2-thiouridylate)-methyltransferase [K00566; EC 2.8.1.13]
ALT761_02009: thiosulfate/3-mercaptopyruvate sulfurtransferase [K01011; EC 2.8.1.1, 2.8.1.2]
ALT761_02364: cyclic pyranopterin monophosphate synthase subunit MoaC [K03637; EC 4.6.1.17]
ALT761_02365: molybdenum cofactor biosynthesis protein B [K03638; EC 2.7.7.75]
ALT761_01938: tRNA 2-thiouridine synthesizing protein E [K11179; EC 2.8.1.-]
